Model Exported from COBRA Toolbox (emilpaulitz/PCM): Nitrogen metabolism
Organism: an organism or community that the file does not name
8 reactions and 8 genes.

reaction | equation | compartment | EC | gene rule | PMID
R01395: ATP:carbamate phosphotransferase | Adenosine 5-triphosphate + Carbamate <-> Adenosine 5-diphosphate + H+, proton + Carbamoyl phosphate | chloroplast | 6.3.5.5 | ATJea_1G36610 or ATJea_3G36750 | -
R00021: L-glutamate:ferredoxin oxidoreductase (transaminating) | alpha-Ketoglutarate, 2-Oxoglutarate + Glutamine + 2 H+, proton + 2 Reduced ferredoxin -> 2 Glutamate + 2 Oxidized ferredoxin | chloroplast | 1.4.7.1 | ATJea_2G40170 or ATJea_5G13080 or ATJea_5G52320 | -
R00248: L-glutamate:NADP+ oxidoreductase (deaminating) | H2O, water + NADP+ + Glutamate <-> NADPH + Ammonia + alpha-Ketoglutarate, 2-Oxoglutarate + H+, proton | chloroplast | 1.4.1.13, 1.4.1.3, 1.4.1.4 | - | -
R00093: L-glutamate:NAD+ oxidoreductase (transaminating) | NADH + alpha-Ketoglutarate, 2-Oxoglutarate + Glutamine + H+, proton -> NAD+ + 2 Glutamate | chloroplast | 1.4.1.14 | ATJea_5G52320 | -
R00243: L-glutamate:NAD+ oxidoreductase (deaminating) | H2O, water + NAD+ + Glutamate <-> NADH + Ammonia + alpha-Ketoglutarate, 2-Oxoglutarate + H+, proton | chloroplast | 1.4.1.14, 1.4.1.2, 1.4.1.3 | At5g53460 | -
R00114: L-glutamate:NADP+ oxidoreductase (transaminating) | NADPH + alpha-Ketoglutarate, 2-Oxoglutarate + Glutamine + H+, proton -> NADP+ + 2 Glutamate | chloroplast | 1.4.1.13 | ATJea_5G52320 | -
R10092: carbonate hydro-lyase (carbon-dioxide-forming) | H+, proton + Bicarbonate <-> H2O, water + CO2, carbon dioxide | chloroplast | 4.2.1.1 | ATJea_3G10560 | -
R00149: carbon-dioxide:ammonia ligase (ADP-forming,carbamate-phosphorylating) | H2O, water + 2 Adenosine 5-triphosphate + CO2, carbon dioxide + Ammonia -> 2 Adenosine 5-diphosphate + Orthophosphate + 3 H+, proton + Carbamoyl phosphate | chloroplast | 6.3.4.16 | At1g29900 | -